One subsystem of AGORA2 Klebsiella pneumoniae UHKPC05, a genome-scale metabolic model of Klebsiella pneumoniae UHKPC05, version 2.01: 6 reactions and 14 genes.
Reactions are grouped by the subsystem they have in other AGORA2 strains.

reaction | equation | compartment | EC | gene rule | PMID
Oxaloacetate Decarboxylase | H+ + Oxaloacetate -> CO2 + Pyruvate | cytoplasm | 1.1.1.38, 1.1.1.40, 4.1.1.-, 4.1.1.3 | Y968_RS11800 or Y968_RS11795 or Y968_RS11790 | -
Propanoate:CoA ligase (AMP-forming) irreversible | ATP + H+ + Propionate -> Propinol adenylate + Diphosphate | cytoplasm | - | Y968_RS09745 or WP_002885145.1 | -
Propinol Adenylate:Coa Ligase (AMP-Forming) Ec:6.2.1.17 Ec:6.2.1.1 | Propinol adenylate + CoA <-> AMP + H+ + Propanoyl-CoA | cytoplasm | 6.2.1.17 | Y968_RS09745 or WP_002885145.1 | -
ATP:(R)-Glycerate 3-Phosphotransferase Ec:2.7.1.31 | ATP + D-glycerate -> 3-Phospho-D-glycerate + ADP + H+ | cytoplasm | 2.7.1.31 | Y968_RS18620 or Y968_RS20720 or Y968_RS05690 or WP_002915222.1 or WP_002904836.1 or Y968_RS22090 or WP_002907739.1 or Y968_RS07380 | -
Isocitrate:NADP+ Oxidoreductase (Decarboxylating) Ec:1.1.1.42 | Isocitrate + NADP+ <-> oxalatosuccinate(3-) + H+ + NADPH | cytoplasm | 1.1.1.42 | Y968_RS18015 | -
Oxalosuccinate:NADP+ Oxidoreductase (Decarboxylating) Ec:1.1.1.42 | oxalatosuccinate(3-) + H+ -> 2-Oxoglutarate + CO2 | cytoplasm | 1.1.1.42 | Y968_RS18015 | -

Genes: Y968_RS11800, Y968_RS11795, Y968_RS11790, Y968_RS18015, Y968_RS09745, WP_002885145.1, Y968_RS18620, Y968_RS20720, Y968_RS05690, WP_002915222.1, WP_002904836.1, Y968_RS22090, WP_002907739.1, Y968_RS07380

Subsystem: Unassigned